One subsystem of SRR9222241.asm1 (Gibbons-Lab/2021_microbiome_course_data), a genome-scale metabolic model of an organism or community that the file does not name: 4 reactions and 2 genes.
The model file names no subsystems; reactions are grouped by the subsystem or pathway that their identifiers have in BiGG, VMH, KEGG or MetaCyc, so a group may be only a fragment of its pathway.

1. Selenate adenylyltransferase, EC 2.7.7.4
   ATP + H+ + Selenate -> Adenylylselenate + Diphosphate  (cytosol)

2. Adenylyl-selenate kinase, EC 2.7.1.25
   Adenylylselenate + ATP -> 3'-Phosphoadenylylselenate + ADP + H+  (cytosol)

3. O3-Acetyl-L-serine acetate-lyase (adding hydrogen sulfide), cytosol, EC 2.5.1.47
   O-Acetyl-L-serine + Selenide -> Acetate + Selenocysteine  (cytosol)
   Genes: k79_76_131

4. Selenocysteine lyase (nadph)
   NADPH + Selenocysteine -> L-Alanine + NADP+ + Selenide  (cytosol)
   Genes: k79_32_27

Genes: k79_76_131, k79_32_27

Subsystem: Selenoamino acid metabolism